A KEGG organism pathway
Organism: Halyomorpha halys (brown marmorated stink bug) (Eukaryotes > Animals > Insects > other Insecta) (part 9 of 9)
The steps and any description are KEGG's general ones. This genome's genes are matched to them by orthology.

## Further reactions
- Protein N6-methyl-L-lysine <=> Protein N6,N6-dimethyl-L-lysine. S-Adenosyl-L-methionine + Protein N6-methyl-L-lysine <=> S-Adenosyl-L-homocysteine + Protein N6,N6-dimethyl-L-lysine (R04866, EC 2.1.1.354, 2.1.1.355, 2.1.1.356, 2.1.1.357, 2.1.1.359, 2.1.1.360, 2.1.1.362). Catalysed by [histone H3]-lysine4 N-trimethyltransferase ASH1L: 106685103; [histone H3]-lysine4 N-trimethyltransferase MLL3: 106690765; [histone H3]-lysine4 N-trimethyltransferase MLL5: upSET; [histone H3]-lysine9 N-trimethyltransferase EHMT: G9a; [histone H3]-lysine4 N-trimethyltransferase SETD1: Set1; [histone H3]-lysine36 N-trimethyltransferase: 106687689; [histone H3]-lysine4/36 N-trimethyltransferase SMYD: Smyd3; [histone H3]-lysine79 N-trimethyltransferase: 106684978, 106688078; [histone H4]-N-methyl-L-lysine20 N-methyltransferase: Hmt4-20 (106691237); [histone H3]-lysine27 N-trimethyltransferase EZH2: E(z); [histone H3]-lysine36 N-dimethyltransferase NSD1: NSD; [histone H3]-lysine4 N-trimethyltransferase PRDM7/9: 106693032.
- Protein N6,N6-dimethyl-L-lysine <=> Protein N6,N6,N6-trimethyl-L-lysine. S-Adenosyl-L-methionine + Protein N6,N6-dimethyl-L-lysine <=> S-Adenosyl-L-homocysteine + Protein N6,N6,N6-trimethyl-L-lysine (R04867, EC 2.1.1.354, 2.1.1.355, 2.1.1.356, 2.1.1.359, 2.1.1.360, 2.1.1.366). Catalysed by [histone H3]-lysine4 N-trimethyltransferase ASH1L: 106685103; [histone H3]-lysine4 N-trimethyltransferase MLL3: 106690765; [histone H3]-lysine4 N-trimethyltransferase MLL5: upSET; [histone H3]-lysine9 N-trimethyltransferase EHMT: G9a; [histone H3]-N6,N6-dimethyl-lysine9 N-methyltransferase: egg (106679343); [histone H3]-lysine4 N-trimethyltransferase SETD1: Set1; [histone H3]-lysine36 N-trimethyltransferase: 106687689; [histone H3]-lysine4/36 N-trimethyltransferase SMYD: Smyd3; [histone H3]-lysine79 N-trimethyltransferase: 106684978, 106688078; [histone H3]-lysine27 N-trimethyltransferase EZH2: E(z); [histone H3]-lysine36 N-dimethyltransferase NSD1: NSD; [histone H3]-lysine4 N-trimethyltransferase PRDM7/9: 106693032.
- Glutaminyl-tRNA <=> L-Glutamyl-tRNA(Gln). Glutaminyl-tRNA + L-Glutamate + Orthophosphate + ADP <=> L-Glutamyl-tRNA(Gln) + L-Glutamine + ATP + H2O (R03905, EC 6.3.5.7). Catalysed by aspartyl-tRNA(Asn)/glutamyl-tRNA(Gln) amidotransferase subunit A: GatA (106679583); aspartyl-tRNA(Asn)/glutamyl-tRNA(Gln) amidotransferase subunit B: GatB (106680186); aspartyl-tRNA(Asn)/glutamyl-tRNA(Gln) amidotransferase subunit C: GatC (106682431).
- 3-Hydroxyisovaleryl-CoA <=> 3-Methylcrotonyl-CoA. 3-Hydroxyisovaleryl-CoA <=> 3-Methylcrotonyl-CoA + H2O (R04137, EC 4.2.1.17). Catalysed by enoyl-CoA hydratase: 106683503, 106683511; enoyl-CoA hydratase / long-chain 3-hydroxyacyl-CoA dehydrogenase: Mtpalpha.
- 2-Acyl-1-alkyl-sn-glycero-3-phosphate <=> 1-Alkyl-2-acylglycerol. 2-Acyl-1-alkyl-sn-glycero-3-phosphate + H2O <=> 1-Alkyl-2-acylglycerol + Orthophosphate (R04162, EC 3.1.3.4). Catalysed by phospholipid phosphatase: 106688541.
- Globoside <=> alpha-D-Galactosyl-(1->4)-beta-D-galactosyl-(1->4)-beta-D-glucosyl-(1<->1)-ceramide. alpha-D-Galactosyl-(1->4)-beta-D-galactosyl-(1->4)-beta-D-glucosyl-(1<->1)-ceramide + N-Acetyl-D-galactosamine <=> Globoside + H2O (R04184, EC 3.2.1.52). Catalysed by hexosaminidase: 106677711, Hexo1, 106688309.
- (2S,3S)-3-Hydroxy-2-methylbutanoyl-CoA <=> 2-Methylacetoacetyl-CoA. (2S,3S)-3-Hydroxy-2-methylbutanoyl-CoA + NAD+ <=> 2-Methylacetoacetyl-CoA + NADH + H+ (R04203, EC 1.1.1.178, 1.1.1.35). Catalysed by 3-hydroxyacyl-CoA dehydrogenase: 106677832, 106684334, 106684335; 3-hydroxyacyl-CoA dehydrogenase / 3-hydroxy-2-methylbutyryl-CoA dehydrogenase: scu (106685955).
- (2S,3S)-3-Hydroxy-2-methylbutanoyl-CoA <=> 2-Methylbut-2-enoyl-CoA. (2S,3S)-3-Hydroxy-2-methylbutanoyl-CoA <=> 2-Methylbut-2-enoyl-CoA + H2O (R04204, EC 4.2.1.17). Catalysed by enoyl-CoA hydratase: 106683503, 106683511; enoyl-CoA hydratase / long-chain 3-hydroxyacyl-CoA dehydrogenase: Mtpalpha.
- 2-Methylbut-2-enoyl-CoA <=> (S)-2-Methylbutanoyl-CoA. (S)-2-Methylbutanoyl-CoA + Acceptor <=> 2-Methylbut-2-enoyl-CoA + Reduced acceptor (R03172, EC 1.3.8.1, 1.3.8.5, 1.3.8.7). Catalysed by butyryl-CoA dehydrogenase: Arc42; acyl-CoA dehydrogenase: 106685415, Mcad; short-chain 2-methylacyl-CoA dehydrogenase: 106682813.
- 2-Aminoethylphosphonate <=> CMP-2-aminoethylphosphonate. CTP + 2-Aminoethylphosphonate <=> Diphosphate + CMP-2-aminoethylphosphonate (R04247, EC 2.7.7.14). Catalysed by ethanolamine-phosphate cytidylyltransferase: Pect.
- CMP-2-aminoethylphosphonate <=> Diacylglyceryl-2-aminoethylphosphonate. CMP-2-aminoethylphosphonate + 1,2-Diacyl-sn-glycerol <=> CMP + Diacylglyceryl-2-aminoethylphosphonate (R04920, EC 2.7.8.1). Catalysed by ethanolaminephosphotransferase: 106677171, bbc.
- O-1-Alk-1-enyl-2-acyl-sn-glycero-3-phosphoethanolamine <=> 1-Alkyl-2-acylglycerophosphoethanolamine. 1-Alkyl-2-acylglycerophosphoethanolamine + 2 Ferrocytochrome b5 + Oxygen + 2 H+ <=> O-1-Alk-1-enyl-2-acyl-sn-glycero-3-phosphoethanolamine + 2 Ferricytochrome b5 + 2 H2O (R04571, EC 1.14.19.77). Catalysed by plasmanylethanolamine desaturase: Kua (106682068).
- O-1-Alk-1-enyl-2-acyl-sn-glycero-3-phosphoethanolamine <=> 1-Alkenyl-2-acylglycerol. O-1-Alk-1-enyl-2-acyl-sn-glycero-3-phosphoethanolamine + CMP <=> 1-Alkenyl-2-acylglycerol + CDP-ethanolamine (R07384, EC 2.7.8.1). Catalysed by ethanolaminephosphotransferase: 106677171, bbc.
- O-1-Alk-1-enyl-2-acyl-sn-glycero-3-phosphoethanolamine <=> 2-Acyl-1-(1-alkenyl)-sn-glycero-3-phosphate. O-1-Alk-1-enyl-2-acyl-sn-glycero-3-phosphoethanolamine + H2O <=> 2-Acyl-1-(1-alkenyl)-sn-glycero-3-phosphate + Ethanolamine (R07385, EC 3.1.4.4). Catalysed by phospholipase D1/2: Pld.
- Phosphatidylinositol-3,4,5-trisphosphate <=> 1-Phosphatidyl-D-myo-inositol 4,5-bisphosphate. Phosphatidylinositol-3,4,5-trisphosphate + H2O <=> 1-Phosphatidyl-D-myo-inositol 4,5-bisphosphate + Orthophosphate (R04513, EC 3.1.3.67). Catalysed by phosphatidylinositol-3,4,5-trisphosphate 3-phosphatase and dual-specificity protein phosphatase PTEN: 106685077.
- Phosphatidylinositol-3,4,5-trisphosphate <=> 1-Phosphatidyl-D-myo-inositol 4,5-bisphosphate. ATP + 1-Phosphatidyl-D-myo-inositol 4,5-bisphosphate <=> ADP + Phosphatidylinositol-3,4,5-trisphosphate (R04545, EC 2.7.1.153). Catalysed by phosphatidylinositol-4,5-bisphosphate 3-kinase catalytic subunit alpha/beta/delta: Pi3K92E (106689392).
- D-Galactosyl-N-acetyl-D-galactosaminyl-(N-acetylneuraminyl)-D-galactosyl-D-glucosylceramide <=> N-Acetyl-D-galactosaminyl-(N-acetylneuraminyl)-D-galactosyl-D-glucosylceramide. D-Galactosyl-N-acetyl-D-galactosaminyl-(N-acetylneuraminyl)-D-galactosyl-D-glucosylceramide + H2O <=> N-Acetyl-D-galactosaminyl-(N-acetylneuraminyl)-D-galactosyl-D-glucosylceramide + D-Galactose (R04633, EC 3.2.1.23). Catalysed by beta-galactosidase: 106680287, 106680288.
- N-Acetyl-D-galactosaminyl-(N-acetylneuraminyl)-D-galactosyl-D-glucosylceramide <=> GM3. N-Acetyl-D-galactosaminyl-(N-acetylneuraminyl)-D-galactosyl-D-glucosylceramide + H2O <=> GM3 + N-Acetyl-D-galactosamine (R04586, EC 3.2.1.52). Catalysed by hexosaminidase: 106677711, Hexo1, 106688309.
- 5-Hydroxyindoleacetaldehyde <=> 5-Hydroxyindoleacetate. 5-Hydroxyindoleacetaldehyde + NAD+ + H2O <=> 5-Hydroxyindoleacetate + H+ + NADH (R04903, EC 1.2.1.3). Catalysed by aldehyde dehydrogenase (NAD+): 106677483, 106677484, 106678556, 106681371, 106688456; aldehyde dehydrogenase family 7 member A1: Aldh7A1.
- 5-Hydroxykynurenamine <=> 5-Hydroxykynurenine. 5-Hydroxykynurenamine + CO2 <=> 5-Hydroxykynurenine (R04909, EC 4.1.1.28). Catalysed by aromatic-L-amino-acid/L-tryptophan decarboxylase: 106680218, Ddc.
- Se-Methyl-L-selenocysteine <=> Methaneselenol. Se-Methyl-L-selenocysteine + H2O <=> Pyruvate + Ammonia + Methaneselenol (R09366, EC 4.4.1.1, 4.4.1.13). Catalysed by kynurenine---oxoglutarate transaminase / cysteine-S-conjugate beta-lyase / glutamine---phenylpyruvate transaminase: 106690538, 106690539; cystathionine gamma-lyase: 106688270, 106688342, 106688422, 106688426, 106688427, 106690851, 106690853.
- L-Selenocystathionine <=> Selenohomocysteine. L-Selenocystathionine + H2O <=> Selenohomocysteine + Ammonia + Pyruvate (R04941, EC 4.4.1.13). Catalysed by kynurenine---oxoglutarate transaminase / cysteine-S-conjugate beta-lyase / glutamine---phenylpyruvate transaminase: 106690538, 106690539.
- L-Selenomethionine <=> Methaneselenol. L-Selenomethionine + H2O <=> Methaneselenol + Ammonia + 2-Oxobutanoate (R04770, EC 4.4.1.1). Catalysed by cystathionine gamma-lyase: 106688270, 106688342, 106688422, 106688426, 106688427, 106690851, 106690853.
- L-Selenomethionine <=> Selenomethionyl-tRNA(Met). ATP + L-Selenomethionine + tRNA(Met) <=> AMP + Diphosphate + Selenomethionyl-tRNA(Met) (R04773, EC 6.1.1.10). Catalysed by methionyl-tRNA synthetase: MetRS-m (106678447), MetRS (106689416).
- D-Urobilinogen <=> Bilirubin beta-diglucuronide. Bilirubin beta-diglucuronide + 2 H2O + 3 Reduced acceptor <=> D-Urobilinogen + 2 D-Glucuronate + 3 Acceptor (R04979, EC 3.2.1.31). Catalysed by beta-glucuronidase: 106682794, 106683720, 106683731.
- GA1 <=> GA2. GA1 + H2O <=> GA2 + D-Galactose (R05112, EC 3.2.1.23). Catalysed by beta-galactosidase: 106680287, 106680288.
- GA2 <=> Lactosylceramide. GA2 + H2O <=> Lactosylceramide + N-Acetyl-D-galactosamine (R03492, EC 3.2.1.52). Catalysed by hexosaminidase: 106677711, Hexo1, 106688309.
- trans-3-Chloroacrylic acid <=> trans-3-Chloroallyl aldehyde. trans-3-Chloroallyl aldehyde + H2O <=> trans-3-Chloroacrylic acid + 2 H+ (R05237, EC 1.2.1.3). Catalysed by aldehyde dehydrogenase (NAD+): 106677483, 106677484, 106678556, 106681371, 106688456.
- trans-3-Chloroallyl aldehyde <=> trans-3-Chloro-2-propene-1-ol. trans-3-Chloro-2-propene-1-ol + NAD+ <=> trans-3-Chloroallyl aldehyde + NADH + H+ (R05233, EC 1.1.1.1). Catalysed by S-(hydroxymethyl)glutathione dehydrogenase / alcohol dehydrogenase: Fdh.
- cis-3-Chloroacrylic acid <=> cis-3-Chloroallyl aldehyde. cis-3-Chloroallyl aldehyde + H2O <=> cis-3-Chloroacrylic acid + 2 H+ (R05238, EC 1.2.1.3). Catalysed by aldehyde dehydrogenase (NAD+): 106677483, 106677484, 106678556, 106681371, 106688456.
- cis-3-Chloroallyl aldehyde <=> cis-3-Chloro-2-propene-1-ol. cis-3-Chloro-2-propene-1-ol + NAD+ <=> cis-3-Chloroallyl aldehyde + NADH + H+ (R05234, EC 1.1.1.1). Catalysed by S-(hydroxymethyl)glutathione dehydrogenase / alcohol dehydrogenase: Fdh.
- Chloroacetic acid <=> Chloroacetaldehyde. Chloroacetaldehyde + NAD+ + H2O <=> Chloroacetic acid + NADH + H+ (R05286, EC 1.2.1.3). Catalysed by aldehyde dehydrogenase (NAD+): 106677483, 106677484, 106678556, 106681371, 106688456.
- 1-Phosphatidyl-1D-myo-inositol 3,5-bisphosphate <=> 1-Phosphatidyl-1D-myo-inositol 3-phosphate. ATP + 1-Phosphatidyl-1D-myo-inositol 3-phosphate <=> ADP + 1-Phosphatidyl-1D-myo-inositol 3,5-bisphosphate (R05802, EC 2.7.1.150). Catalysed by 1-phosphatidylinositol-3-phosphate 5-kinase: fab1 (106682726).
- Forssman antigen <=> Globoside. H2O + Forssman antigen <=> N-Acetyl-D-galactosamine + Globoside (R05966, EC 3.2.1.49). Catalysed by alpha-N-acetylgalactosaminidase: 106686038.
- L-Allothreonine <=> Glycine. L-Allothreonine <=> Glycine + Acetaldehyde (R06171, EC 4.1.2.48). Catalysed by threonine aldolase: 106685353.
- 9(10)-EpOME <=> Linoleate. Linoleate + Oxygen + NADPH + H+ <=> 9(10)-EpOME + NADP+ + H2O (R07055, EC 1.14.14.1). Catalysed by cytochrome P450 family 3 subfamily A: 106680993, 106691458, 106691459.
- 12(13)-EpOME <=> Linoleate. Linoleate + Oxygen + NADPH + H+ <=> 12(13)-EpOME + NADP+ + H2O (R07056, EC 1.14.14.1). Catalysed by cytochrome P450 family 3 subfamily A: 106680993, 106691458, 106691459.
- D-Arabitol <=> D-Xylulose. D-Arabitol + NADP+ <=> D-Xylulose + NADPH + H+ (R07143, EC 1.1.1.287). Catalysed by D-arabinitol dehydrogenase (NADP+): 106679170.
- D-Arabitol <=> D-Ribulose. D-Arabitol + NADP+ <=> D-Ribulose + NADPH + H+ (R07144, EC 1.1.1.287). Catalysed by D-arabinitol dehydrogenase (NADP+): 106679170.
- 1-(1-Alkenyl)-sn-glycero-3-phosphoethanolamine <=> O-1-Alk-1-enyl-2-acyl-sn-glycero-3-phosphoethanolamine. O-1-Alk-1-enyl-2-acyl-sn-glycero-3-phosphoethanolamine + H2O <=> 1-(1-Alkenyl)-sn-glycero-3-phosphoethanolamine + Carboxylate (R07379, EC 3.1.1.4). Catalysed by secretory phospholipase A2: GIIIspla2, GXIVsPLA2, 106685744; calcium-independent phospholipase A2: iPLA2-VIA.
- 1-(1-Alkenyl)-sn-glycero-3-phosphoethanolamine <=> 1-(1-Alkenyl)-sn-glycero-3-phosphate. 1-(1-Alkenyl)-sn-glycero-3-phosphoethanolamine + H2O <=> 1-(1-Alkenyl)-sn-glycero-3-phosphate + Ethanolamine (R07388, EC 3.1.4.39). Catalysed by lysophospholipase D: 106678134.
- 9-cis-Retinol <=> 9-cis-Retinal. 9-cis-Retinol + NADP+ <=> 9-cis-Retinal + NADPH + H+ (R08383, EC 1.1.1.-). Catalysed by dehydrogenase/reductase SDR family member 4: Dhrs4.
- N-Acetyl-D-galactosamine <=> N-Acetyl-alpha-D-galactosamine 1-phosphate. N-Acetyl-D-galactosamine + ATP <=> N-Acetyl-alpha-D-galactosamine 1-phosphate + ADP (R08967, EC 2.7.1.157). Catalysed by N-acetylgalactosamine kinase: Galk (106686188).
- Phosphatidylinositol-3,4,5-trisphosphate <=> 1-Phosphatidyl-1D-myo-inositol 3,4-bisphosphate. Phosphatidylinositol-3,4,5-trisphosphate + H2O <=> 1-Phosphatidyl-1D-myo-inositol 3,4-bisphosphate + Orthophosphate (R09827, EC 3.1.3.36). Catalysed by inositol polyphosphate 5-phosphatase INPP5B/F: Ocrl; inositol polyphosphate 5-phosphatase INPP5E: INPP5E; synaptojanin: Synj.
- Leukotriene C4 <=> Leukotriene D4. Leukotriene C4 + H2O <=> Leukotriene D4 + L-Glutamate (R09875, EC 3.4.19.14). Catalysed by gamma-glutamyltranspeptidase / glutathione hydrolase / leukotriene-C4 hydrolase: 106687977.
- 2,3-Epoxymenaquinone <=> Menaquinol. 2,3-Epoxymenaquinone + Gla protein + H2O <=> Menaquinol + Gla protein precursor + CO2 + Oxygen (R09991, EC 4.1.1.90). Catalysed by vitamin K-dependent gamma-carboxylase: GC.
- 2,3-Epoxymenaquinone <=> Menaquinone. 2,3-Epoxymenaquinone + Dithiothreitol <=> Menaquinone + Oxidized dithiothreitol + H2O (R09992, EC 1.17.4.4). Catalysed by vitamin-K-epoxide reductase (warfarin-sensitive): Vkor.
- Very-long-chain (3R)-3-hydroxyacyl-CoA <=> Very-long-chain 3-oxoacyl-CoA. Very-long-chain (3R)-3-hydroxyacyl-CoA + NADP+ <=> Very-long-chain 3-oxoacyl-CoA + NADPH + H+ (R10826, EC 1.1.1.330). Catalysed by 17beta-estradiol 17-dehydrogenase / very-long-chain 3-oxoacyl-CoA reductase: spidey.
- Very-long-chain (3R)-3-hydroxyacyl-CoA <=> Very-long-chain trans-2,3-dehydroacyl-CoA. Very-long-chain (3R)-3-hydroxyacyl-CoA <=> Very-long-chain trans-2,3-dehydroacyl-CoA + H2O (R10827, EC 4.2.1.134). Catalysed by very-long-chain (3R)-3-hydroxyacyl-CoA dehydratase: Hacd1 (106678049), Hacd2 (106686090).
- 1-Phosphatidyl-1D-myo-inositol 3,5-bisphosphate <=> 1-Phosphatidyl-1D-myo-inositol 5-phosphate. 1-Phosphatidyl-1D-myo-inositol 3,5-bisphosphate + H2O <=> 1-Phosphatidyl-1D-myo-inositol 5-phosphate + Orthophosphate (R10928, EC 3.1.3.95). Catalysed by myotubularin-related protein 1/2: mtm (106691259); myotubularin-related protein 6/7/8: Mtmr6 (106688746); myotubularin-related protein 14: EDTP (106685372).
- 1-Phosphatidyl-1D-myo-inositol 5-phosphate <=> 1-Phosphatidyl-D-myo-inositol 4,5-bisphosphate. ATP + 1-Phosphatidyl-1D-myo-inositol 5-phosphate <=> ADP + 1-Phosphatidyl-D-myo-inositol 4,5-bisphosphate (R05803, EC 2.7.1.149). Catalysed by 1-phosphatidylinositol-5-phosphate 4-kinase: PIP4K (106684743).
- (S)-2-Aminobutanoate <=> 2-Oxobutanoate. (S)-2-Aminobutanoate + 2-Oxoglutarate <=> 2-Oxobutanoate + L-Glutamate (R10991, EC 2.6.1.42). Catalysed by branched-chain amino acid aminotransferase: Bcat.
- (S)-2-Aminobutanoate <=> 2-Oxobutanoate. L-Alanine + 2-Oxobutanoate <=> Pyruvate + (S)-2-Aminobutanoate (R10992, EC 2.6.1.44). Catalysed by alanine-glyoxylate transaminase / (R)-3-amino-2-methylpropionate-pyruvate transaminase: 106677667.
- (S)-2-Aminobutanoate <=> gamma-L-Glutamyl-L-2-aminobutyrate. ATP + L-Glutamate + (S)-2-Aminobutanoate <=> ADP + Orthophosphate + gamma-L-Glutamyl-L-2-aminobutyrate (R10993, EC 6.3.2.2). Catalysed by glutamate---cysteine ligase catalytic subunit: Gclc; glutamate---cysteine ligase regulatory subunit: Gclm.
- gamma-L-Glutamyl-L-2-aminobutyrate <=> Ophthalmate. ATP + gamma-L-Glutamyl-L-2-aminobutyrate + Glycine <=> ADP + Orthophosphate + Ophthalmate (R10994, EC 6.3.2.3). Catalysed by glutathione synthase: 106682227.
- 1-Phosphatidyl-1D-myo-inositol 3,5-bisphosphate <=> 1-Phosphatidyl-1D-myo-inositol 3-phosphate. 1-Phosphatidyl-1D-myo-inositol 3,5-bisphosphate + H2O <=> 1-Phosphatidyl-1D-myo-inositol 3-phosphate + Orthophosphate (R12124, EC 3.1.3.-). Catalysed by phosphatidylinositol 3,5-bisphosphate 5-phosphatase: FIG4 (106685096).
- Polyprenol <=> Dolichol. Dolichol + NADP+ <=> Polyprenol + NADPH + H+ (R12299, EC 1.3.1.94). Catalysed by 3-oxo-5-alpha-steroid 4-dehydrogenase 3 / polyprenol reductase: 106682440.
- Dolichol <=> Dolichyl phosphate. CTP + Dolichol <=> CDP + Dolichyl phosphate (R01018, EC 2.7.1.108). Catalysed by dolichol kinase: Dolk (106677599).
- Dolichal <=> ditrans,polycis-Polyprenal. Dolichal + NADP+ <=> ditrans,polycis-Polyprenal + NADPH + H+ (R13444, EC 1.3.1.94). Catalysed by 3-oxo-5-alpha-steroid 4-dehydrogenase 3 / polyprenol reductase: 106682440.
- C22972 <=> C22966 + Hexadecanoic acid. C22972 + H2O <=> C22966 + Hexadecanoic acid (R12687, EC 3.-.-.-). Catalysed by GPI inositol-deacylase: PGAP1.
- C22966 <=> C22967. C22966 + H2O <=> C22967 + Unsaturated fatty acid (R13395, EC 3.1.1.-). Catalysed by post-GPI attachment to proteins factor 3: PGAP3.
- Acyl-[acyl-carrier protein] + Malonyl-[acyl-carrier protein] <=> 3-Oxoacyl-[acyl-carrier protein] + CO2 + Acyl-carrier protein (R02768, EC 2.3.1.179). Catalysed by 3-oxoacyl-[acyl-carrier-protein] synthase II: 106678385.

## Other genes on the map
- RFeSP (106689704): ubiquinol-cytochrome c reductase iron-sulfur subunit [K00411; EC 7.1.1.8]
- CYTB (8457892): ubiquinol-cytochrome c reductase cytochrome b subunit [K00412]
- Cyt-c1 (106681074): ubiquinol-cytochrome c reductase cytochrome c1 subunit [K00413]
- UQCR-C2 (106677708): ubiquinol-cytochrome c reductase core subunit 2 [K00415]
- 106692482: ubiquinol-cytochrome c reductase subunit 6 [K00416]
- 106677481: ubiquinol-cytochrome c reductase subunit 7 [K00417]
- UQCR-Q (106683528): ubiquinol-cytochrome c reductase subunit 8 [K00418]
- ox (106682283): ubiquinol-cytochrome c reductase subunit 9 [K00419]
- 112210241: ubiquinol-cytochrome c reductase subunit 10 [K00420]
- 106677110: acyl-CoA Delta(11) desaturase isoform X1 [K00507; EC 1.14.19.1]
- 106677131: stearoyl-CoA desaturase 5 [K00507; EC 1.14.19.1]
- 106677132: acyl-CoA desaturase 4-like [K00507; EC 1.14.19.1]
- 106677133: acyl-CoA desaturase-like [K00507; EC 1.14.19.1]
- 106677144: acyl-CoA desaturase-like [K00507; EC 1.14.19.1]
- 106677145: acyl-CoA desaturase-like [K00507; EC 1.14.19.1]
- 106683179: acyl-CoA desaturase [K00507; EC 1.14.19.1]
- 106683202: acyl-CoA Delta(11) desaturase isoform X1 [K00507; EC 1.14.19.1]
- 106683205: acyl-CoA Delta(11) desaturase [K00507; EC 1.14.19.1]
- 106684404: acyl-CoA desaturase-like [K00507; EC 1.14.19.1]
- 106689287: acyl-CoA Delta(11) desaturase-like [K00507; EC 1.14.19.1]
- 106689349: acyl-CoA Delta(11) desaturase-like [K00507; EC 1.14.19.1]
- Hsepi (106680682): heparosan-N-sulfate-glucuronate 5-epimerase [K01793; EC 5.1.3.17]
- ATP8 (8457884): F-type H+-transporting ATPase subunit 8 [K02125]
- 106691405: F-type H+-transporting ATPase subunit a [K02126]
- ATP6 (8457885): F-type H+-transporting ATPase subunit a [K02126]
- ATPsynB (106684847): F-type H+-transporting ATPase subunit b [K02127]
- ATPsynC (106680929): F-type H+-transporting ATPase subunit c [K02128]
- ATPsynE (106677877): F-type H+-transporting ATPase subunit e [K02129]
- ATPsynF (106679930): F-type H+-transporting ATPase subunit f [K02130]
- ATPsynCF6 (106684008): F-type H+-transporting ATPase subunit 6 [K02131]
- blw (106691309): F-type H+-transporting ATPase subunit alpha [K02132]
- ATPsynbeta (106683194): F-type H+-transporting ATPase subunit beta [K02133; EC 7.1.2.2]
- ATPsyndelta (106682736): F-type H+-transporting ATPase subunit delta [K02134]
- sun (106689645): F-type H+-transporting ATPase subunit epsilon [K02135]
- ATPsyngamma (106677807): F-type H+-transporting ATPase subunit gamma [K02136]
- 106691208: F-type H+-transporting ATPase subunit gamma [K02136]
- ATPsynO (106690762): F-type H+-transporting ATPase subunit O [K02137]
- ATPsynD (106691497): F-type H+-transporting ATPase subunit d [K02138]
- 106686699: F-type H+-transporting ATPase subunit g [K02140]
- VhaSFD (106692019): V-type H+-transporting ATPase subunit H [K02144]
- 106678503: V-type H+-transporting ATPase subunit A [K02145; EC 7.1.2.2]
- VhaAC39-1 (106692460): V-type H+-transporting ATPase subunit d [K02146]
- Vha55 (106678346): V-type H+-transporting ATPase subunit B [K02147]
- Vha44 (106682848): V-type H+-transporting ATPase subunit C [K02148]
- 106688367: V-type H+-transporting ATPase subunit C [K02148]
- 106679511: V-type H+-transporting ATPase subunit D [K02149]
- 106690450: V-type proton ATPase subunit E [K02150]
- 106680927: V-type proton ATPase subunit F 1 [K02151]
- Vha13 (106684089): V-type H+-transporting ATPase subunit G [K02152]
- VhaM9.7-a (106682140): V-type H+-transporting ATPase subunit e [K02153]
- Vha100-2 (106684330): V-type H+-transporting ATPase subunit a [K02154]
- 106684339: V-type H+-transporting ATPase subunit a [K02154]
- Vha100-1 (106686303): V-type H+-transporting ATPase subunit a [K02154]
- 106686309: V-type H+-transporting ATPase subunit a [K02154]
- 106680090: V-type H+-transporting ATPase 16kDa proteolipid subunit [K02155]
- COX1 (8457882): cytochrome c oxidase subunit 1 [K02256; EC 7.1.1.9]
- Cox11 (106678646): cytochrome c oxidase assembly protein subunit 11 [K02258]
- COX2 (8457883): cytochrome c oxidase subunit 2 [K02261]
- COX3 (8457886): cytochrome c oxidase subunit 3 [K02262]
- COX5A (106689023): cytochrome c oxidase subunit 5a [K02264]
- 112211108: cytochrome c oxidase subunit 5B, mitochondrial [K02265]
- Oscillin (106677378): glucosamine-6-phosphate isomerase [K02564; EC 3.5.99.6]
- 106683743: heparan sulfate N-deacetylase/N-sulfotransferase NDST2 [K02577; EC 3.5.1.-, 2.8.2.8]
- 106680680: acetyl-coenzyme A transporter 1 [K03372; EC 2.3.1.-]
- 106684080: V-type H+-transporting ATPase 21kDa proteolipid subunit [K03661]
- 106687598: V-type H+-transporting ATPase S1 subunit [K03662]
- 106687770: NADH dehydrogenase [ubiquinone] iron-sulfur protein 4, mitochondrial [K03937]
- ND-15 (106682858): NADH dehydrogenase (ubiquinone) Fe-S protein 5 [K03938]
- ND-13A (106686322): NADH dehydrogenase (ubiquinone) Fe-S protein 6 [K03939]
- ND-MWFE (106690937): NADH dehydrogenase (ubiquinone) 1 alpha subcomplex subunit 1 [K03945]
- ND-B8 (106677517): NADH dehydrogenase (ubiquinone) 1 alpha subcomplex subunit 2 [K03946]
- ND-MLRQ (106680304): NADH dehydrogenase (ubiquinone) 1 alpha subcomplex subunit 4 [K03948]
- ND-13B (106681827): NADH dehydrogenase (ubiquinone) 1 alpha subcomplex subunit 5 [K03949]
- ND-B14 (106683793): NADH dehydrogenase (ubiquinone) 1 alpha subcomplex subunit 6 [K03950]
- 106686931: NADH dehydrogenase (ubiquinone) 1 alpha subcomplex subunit 7 [K03951]
- ND-19 (106685207): NADH dehydrogenase (ubiquinone) 1 alpha subcomplex subunit 8 [K03952]
- ND-42 (106683691): NADH dehydrogenase (ubiquinone) 1 alpha subcomplex subunit 10 [K03954]
- ND-ACP (106683335): NADH dehydrogenase (ubiquinone) 1 alpha/beta subcomplex 1, acyl-carrier protein [K03955]
- ND-B14.7 (106678217): NADH dehydrogenase (ubiquinone) 1 alpha subcomplex subunit 11 [K03956]
- ND-MNLL (106682933): NADH dehydrogenase (ubiquinone) 1 beta subcomplex subunit 1 [K03957]
- 106681113: NADH dehydrogenase (ubiquinone) 1 beta subcomplex subunit 2 [K03958]
- 106678718: NADH dehydrogenase (ubiquinone) 1 beta subcomplex subunit 3 [K03959]
- ND-B12 (106689373): NADH dehydrogenase (ubiquinone) 1 beta subcomplex subunit 3 [K03959]
- ND-SGDH (106677511): NADH dehydrogenase (ubiquinone) 1 beta subcomplex subunit 5 [K03961]
- ND-B17 (106684737): NADH dehydrogenase (ubiquinone) 1 beta subcomplex subunit 6 [K03962]
- ND-B18 (106691936): NADH dehydrogenase (ubiquinone) 1 beta subcomplex subunit 7 [K03963]
- ND-ASHI (106683981): NADH dehydrogenase (ubiquinone) 1 beta subcomplex subunit 8 [K03964]
- ND-PDSW (106677287): NADH dehydrogenase (ubiquinone) 1 beta subcomplex subunit 10 [K03966]
- ND-B14.5B (106686386): NADH dehydrogenase (ubiquinone) 1 subunit C2 [K03968]
- GAA1 (106692749): GPI-anchor transamidase subunit GAA1 [K05289]
- PIG-S (106691403): GPI-anchor transamidase subunit S [K05291]
- PIG-T (106683587): GPI-anchor transamidase subunit T [K05292]
- PIG-U (106682802): GPI-anchor transamidase subunit U [K05293]
- 106679789: cytochrome c [K08738]
- 106687471: cytochrome c-2-like [K08738]
- NP15.6 (106683663): NADH dehydrogenase (ubiquinone) 1 beta subcomplex subunit 11 [K11351]
- ND-B17.2 (106681646): NADH dehydrogenase (ubiquinone) 1 alpha subcomplex subunit 12 [K11352]
- ND-B16.6 (106684308): NADH dehydrogenase (ubiquinone) 1 alpha subcomplex subunit 13 [K11353]
- 106692441: cytochrome P450 family 307 subfamily A [K14939]
- Pfrx (106679369): 6-phosphofructo-2-kinase / fructose-2,6-biphosphatase 2 [K19029; EC 2.7.1.105, 3.1.3.46]
- 106686718: 6-phosphofructo-2-kinase / fructose-2,6-biphosphatase 2 [K19029; EC 2.7.1.105, 3.1.3.46]
- 106690418: aromatic-L-amino-acid decarboxylase [K22329; EC 4.1.1.25]

Name of this pathway: Metabolic pathways - Halyomorpha halys (brown marmorated stink bug)
KEGG pathway hhal01100

## Modules complete in this genome
- Serine biosynthesis, glycerate-3P => serine (M00020)
- GABA (gamma-Aminobutyrate) shunt (M00027)
- C10-C20 isoprenoid biosynthesis, non-plant eukaryotes (M00367)
- Methionine degradation (M00035)
- Ubiquinone biosynthesis, eukaryotes, 4-hydroxybenzoate + polyprenyl-PP => ubiquinone (M00128)
- Pyrimidine degradation, uracil => beta-alanine, thymine => 3-aminoisobutanoate (M00046)
- De novo purine biosynthesis, PRPP + glutamine => IMP (M00048)
- Adenine ribonucleotide biosynthesis, IMP => ADP,ATP (M00049)
- Guanine ribonucleotide biosynthesis, IMP => GDP,GTP (M00050)
- Pyrimidine ribonucleotide biosynthesis, UMP => UDP/UTP,CDP/CTP (M00052)
- Inositol phosphate metabolism, PI=> PIP2 => Ins(1,4,5)P3 => Ins(1,3,4,5)P4 (M00130)
- Inositol phosphate metabolism, Ins(1,3,4)P3 => phytate (M00132)
- Deoxyribonucleotide biosynthesis, ADP/GDP/CDP/UDP => dATP/dGTP/dCTP/dUTP (M00053)
- Leucine degradation, leucine => acetoacetate + acetyl-CoA (M00036)
- beta-Oxidation, acyl-CoA synthesis (M00086)
- C1-unit interconversion, eukaryotes (M00141)
- NADH:ubiquinone oxidoreductase, mitochondria (M00142)
- Glycosaminoglycan biosynthesis, linkage tetrasaccharide (M00057)
- Glycosaminoglycan biosynthesis, chondroitin sulfate backbone (M00058)
- Glycosaminoglycan biosynthesis, heparan sulfate backbone (M00059)
- Cysteine biosynthesis, homocysteine + serine => cysteine (M00338)
- Tyrosine degradation, tyrosine => homogentisate (M00044)
- NADH dehydrogenase (ubiquinone) Fe-S protein/flavoprotein complex, mitochondria (M00143)
- Succinate dehydrogenase (ubiquinone) (M00148)
- Citrate cycle, first carbon oxidation, oxaloacetate => 2-oxoglutarate (M00010)
- Citrate cycle, second carbon oxidation, 2-oxoglutarate => oxaloacetate (M00011)
- Glycolysis, core module involving three-carbon compounds (M00002)
- Gluconeogenesis, oxaloacetate => fructose-6P (M00003)
- PRPP biosynthesis, ribose-5P => PRPP (M00005)
- Pentose phosphate pathway, oxidative phase, glucose-6P => ribulose-5P (M00006)
- Glycolysis (Embden-Meyerhof pathway), glucose => pyruvate (M00001)
- Glutathione biosynthesis, glutamate => glutathione (M00118)
- Fatty acid elongation in endoplasmic reticulum (M00415)
- Pentose phosphate pathway, non-oxidative phase, fructose-6P => ribose-5P (M00007)
- Citrate cycle (TCA cycle, Krebs cycle) (M00009)
- Glucuronate pathway (uronate pathway) (M00014)
- Proline biosynthesis, glutamate => proline (M00015)
- Coenzyme A biosynthesis, pantothenate => CoA (M00120)
- C5 isoprenoid biosynthesis, mevalonate pathway (M00095)
- Acylglycerol degradation (M00098)
- Sphingosine biosynthesis (M00099)
- Sphingosine degradation (M00100)
- Cytochrome bc1 complex respiratory unit (M00151)
- UDP-Glc biosynthesis, Glc => UDP-Glc (M00549)
- Glycine cleavage system (M00621)
- Galactose degradation, Leloir pathway, galactose => alpha-D-glucose-1P (M00632)
- UDP-Gal biosynthesis, Gal => UDP-Gal (M00554)
- N-glycosylation by oligosaccharyltransferase (M00072)
- N-glycan precursor trimming (M00073)
- F-type ATPase, eukaryotes (M00158)
- V-type ATPase, eukaryotes (M00160)
- Heparan sulfate degradation (M00078)
- Fatty acid biosynthesis, initiation (M00082)
- Fatty acid biosynthesis, elongation (M00083)
- Pyruvate oxidation, pyruvate => acetyl-CoA (M00307)
- Fatty acid elongation in mitochondria (M00085)
- beta-Oxidation (M00087)
- Triacylglycerol biosynthesis (M00089)
- Phosphatidylethanolamine (PE) biosynthesis, ethanolamine => PE (M00092)
- Ceramide biosynthesis (M00094)
- beta-Oxidation, peroxisome, VLCFA (M00861)
- Tetrahydrobiopterin biosynthesis, GTP => BH4 (M00842)
- Glycogen degradation, glycogen => glucose-6P (M00855)
- Lipoic acid biosynthesis, eukaryotes, octanoyl-ACP => dihydrolipoyl-H (M00882)
- Lipoic acid biosynthesis, animals and bacteria, octanoyl-ACP => dihydrolipoyl-H => dihydrolipoyl-E2 (M00883)
- Molybdenum cofactor biosynthesis, GTP => molybdenum cofactor (M00880)
- UDP-GlcNAc biosynthesis, eukaryotes, Fru-6P => UDP-GlcNAc (M00892)
- Proline degradation, proline => glutamate (M00970)
- Proline metabolism (M00972)
- Guanine ribonucleotide degradation, GMP => Urate (M00959)
- GDP-L-Fuc biosynthesis, GDP-Man => GDP-L-Fuc (M01016)
- GPI-anchor remodeling (M00983)
- Molting hormone biosynthesis, insects, 2,22,25-trideoxyecdysone => ecdysone => 20-hydroxyecdysone (M01013)
- UDP-GlcNAc biosynthesis, GlcNAc => UDP-GlcNAc (M01003)
- GDP-Man biosynthesis, Man => GDP-Man (M01015)
- GDP-Man biosynthesis, Fru-6P => GDP-Man (M01000)

## Related pathways
- Glycolysis / Gluconeogenesis; Citrate cycle (TCA cycle); Pentose phosphate pathway; Pentose and glucuronate interconversions; Fructose and mannose metabolism; Galactose metabolism; Ascorbate and aldarate metabolism; Fatty acid biosynthesis; Fatty acid elongation; Fatty acid degradation; Steroid biosynthesis; Ubiquinone and other terpenoid-quinone biosynthesis; Oxidative phosphorylation; Arginine biosynthesis; Purine metabolism; Caffeine metabolism; Pyrimidine metabolism; Alanine, aspartate and glutamate metabolism; Glycine, serine and threonine metabolism; Cysteine and methionine metabolism; Valine, leucine and isoleucine degradation; Valine, leucine and isoleucine biosynthesis; Lysine degradation; Arginine and proline metabolism; Histidine metabolism; Tyrosine metabolism; Phenylalanine metabolism; Tryptophan metabolism; Phenylalanine, tyrosine and tryptophan biosynthesis; beta-Alanine metabolism; Taurine and hypotaurine metabolism; Phosphonate and phosphinate metabolism; Selenocompound metabolism; D-Amino acid metabolism; Glutathione metabolism; Starch and sucrose metabolism; N-Glycan biosynthesis; Other glycan degradation; Mucin type O-glycan biosynthesis; Various types of N-glycan biosynthesis; Other types of O-glycan biosynthesis; Mannose type O-glycan biosynthesis; Amino sugar and nucleotide sugar metabolism; Glycosaminoglycan degradation; Glycosaminoglycan biosynthesis - chondroitin sulfate / dermatan sulfate; Glycosaminoglycan biosynthesis - heparan sulfate / heparin; Biosynthesis of various nucleotide sugars; Glycerolipid metabolism; Inositol phosphate metabolism; Glycosylphosphatidylinositol (GPI)-anchor biosynthesis; Glycerophospholipid metabolism; Ether lipid metabolism; Arachidonic acid metabolism; Linoleic acid metabolism; alpha-Linolenic acid metabolism; Sphingolipid metabolism; Glycosphingolipid biosynthesis - lacto and neolacto series; Glycosphingolipid biosynthesis - globo and isoglobo series; Glycosphingolipid biosynthesis - ganglio series; Pyruvate metabolism; Glyoxylate and dicarboxylate metabolism; Propanoate metabolism; Butanoate metabolism; One carbon pool by folate; Thiamine metabolism; Riboflavin metabolism; Vitamin B6 metabolism; Nicotinate and nicotinamide metabolism; Pantothenate and CoA biosynthesis; Biotin metabolism; Lipoic acid metabolism; Folate biosynthesis; Retinol metabolism; Porphyrin metabolism; Terpenoid backbone biosynthesis; Nitrogen metabolism; Sulfur metabolism; Metabolism of xenobiotics by cytochrome P450; Insect hormone biosynthesis; Drug metabolism - cytochrome P450; Drug metabolism - other enzymes; Biosynthesis of unsaturated fatty acids
